Vitamins and Cofactor Biosynthesis in Odoribacter laneus YIT 12061
Subsystem of EMBL GEMs Odoribacter laneus YIT 12061, a genome-scale metabolic model of Odoribacter laneus YIT 12061. It holds 5 reactions and 3 genes.
The model file names no subsystems; reactions are grouped by the subsystem or pathway that their identifiers have in BiGG, VMH, KEGG or MetaCyc, so a group may be only a fragment of its pathway.

1. Acyl Carrier Protein Synthase (ACPS), EC 3.6.1.-
   CoA + H2O -> 2 H+ + Pantetheine 4'-phosphate + Adenosine 3',5'-bisphosphate  (cytosol)
   Genes: HMPREF9449_RS11755 [WP_009137485_1]

2. Hydroxymethylpyrimidine kinase (CTP) (HMPK2)
   4-Amino-5-hydroxymethyl-2-methylpyrimidine + CTP -> 4-Amino-2-methyl-5-phosphomethylpyrimidine + CDP + H+  (cytosol)
   Genes: HMPREF9449_RS16155 [WP_009136003_1]

3. Hydroxymethylpyrimidine kinase (UTP) (HMPK3)
   4-Amino-5-hydroxymethyl-2-methylpyrimidine + UTP -> 4-Amino-2-methyl-5-phosphomethylpyrimidine + H+ + UDP  (cytosol)
   Genes: HMPREF9449_RS16155 [WP_009136003_1]

4. Hydroxymethylpyrimidine kinase (GTP) (HMPK4)
   4-Amino-5-hydroxymethyl-2-methylpyrimidine + GTP -> 4-Amino-2-methyl-5-phosphomethylpyrimidine + GDP + H+  (cytosol)
   Genes: HMPREF9449_RS16155 [WP_009136003_1]

5. Phosphopantothenate-cysteine ligase (PPNCL), EC 6.3.2.5
   D-4'-Phosphopantothenate + CTP + L-Cysteine -> N-((R)-4-Phosphopantothenoyl)-L-cysteine + CDP + H+ + Phosphate  (cytosol)
   Genes: coaBC [WP_040611990_1]

Genes: HMPREF9449_RS11755, HMPREF9449_RS16155, coaBC